Alanine and Aspartate Metabolism in an organism or community that the file does not name
Subsystem of RU47_model (JuanJ092/RU47-modelos), a genome-scale metabolic model of an organism or community that the file does not name. It holds 9 reactions and 18 genes.
The model file names no subsystems; reactions are grouped by the subsystem or pathway that their identifiers have in BiGG, VMH, KEGG or MetaCyc, so a group may be only a fragment of its pathway.

reaction | equation | compartment | EC | gene rule | PMID
Alanine racemase | L-Alanine <-> D-Alanine | cytosol | 5.1.1.1 | WP_057712916.1 or WP_090452148.1 or WP_090456287.1 | -
D-Amino acid dehydrogenase | D-Alanine + Flavin adenine dinucleotide oxidized + H2O -> Flavin adenine dinucleotide reduced + Ammonium + Pyruvate | cytosol | 1.4.99.1 | WP_057716537.1 or WP_090451911.1 | -
L-alanine transaminase | 2-Oxoglutarate + L-Alanine <-> L-Glutamate + Pyruvate | cytosol | 2.6.1.2 | WP_007973513.1 or WP_057713575.1 or WP_090451434.1 | -
Aspartate transaminase | 2-Oxoglutarate + L-Aspartate <-> L-Glutamate + Oxaloacetate | cytosol | 2.6.1.1 | WP_057715589.1 or WP_090453241.1 or WP_090453786.1 or WP_090455099.1 | -
L-asparaginase | L-Asparagine + H2O -> L-Aspartate + Ammonium | periplasm | 3.5.1.1, 3.5.1.38, 3.5.5.4 | WP_057715549.1 | -
L-asparaginase | L-Asparagine + H2O -> L-Aspartate + Ammonium | cytosol | 3.5.1.1, 3.5.1.38, 3.5.5.4 | WP_057712712.1 | -
Asparagine synthase (glutamine-hydrolysing) | L-Aspartate + ATP + L-Glutamine + H2O -> AMP + L-Asparagine + L-Glutamate + H+ + Diphosphate | cytosol | 6.3.5.4 | WP_090457133.1 or WP_090457167.1 | -
L-aspartate oxidase | L-Aspartate + H2O + O2 -> Hydrogen peroxide + Ammonium + Oxaloacetate | cytosol | 1.4.3.16, 1.4.3.2 | WP_090453671.1 | -
L-aspartase | L-Aspartate -> Fumarate + Ammonium | cytosol | 4.3.1.1 | WP_046038891.1 | -

Genes: WP_057712916.1, WP_090452148.1, WP_090456287.1, WP_007973513.1, WP_057713575.1, WP_090451434.1, WP_057712712.1, WP_057715549.1, WP_090457133.1, WP_090457167.1, WP_090453671.1, WP_046038891.1, WP_057715589.1, WP_090453241.1, WP_090453786.1, WP_090455099.1, WP_057716537.1, WP_090451911.1